One subsystem of Rhodosporidium toruloides-GEM_v1.3.0 (ranaabarghout/kinGEMs), a genome-scale metabolic model of Rhodotorula toruloides NP11: 25 reactions and 17 genes.
The model file names no subsystems; reactions are grouped by the subsystem or pathway that their identifiers have in BiGG, VMH, KEGG or MetaCyc, so a group may be only a fragment of its pathway.

1. 2-aceto-2-hydroxybutanoate synthase, EC 2.2.1.6
   2-oxobutanoate + H+ + pyruvate -> (S)-2-acetyl-2-hydroxybutanoate + CO2  (mitochondrion)
   Genes: (RHTO_03988 and RHTO_03298) or RHTO_03298
   Note: Included by getModelFromHomology

2. ketol-acid reductoisomerase (2-aceto-2-hydroxybutanoate), EC 1.1.1.86
   (S)-2-acetyl-2-hydroxybutanoate + H+ + NADPH -> (2R,3R)-2,3-dihydroxy-3-methylpentanoate + NADP(+)  (mitochondrion)
   Genes: RHTO_04566
   Note: Included by getModelFromHomology

3. dihydroxy-acid dehydratase (2,3-dihydroxy-3-methylpentanoate), EC 4.2.1.9
   (2R,3R)-2,3-dihydroxy-3-methylpentanoate -> (S)-3-methyl-2-oxopentanoate + H2O  (mitochondrion)
   Genes: RHTO_06694 or RHTO_08062
   Note: Included by getModelFromHomology

4. 2-dehydropantoate 2-reductase, EC 1.1.1.169
   2-dehydropantoate + H+ + NADPH -> (R)-pantoate + NADP(+)  (cytoplasm)
   Genes: RHTO_01031
   Note: Identified from homology, manual curation

5. pantothenate synthase, EC 6.3.2.1
   (R)-pantoate + ATP + beta-alanine -> (R)-pantothenate + AMP + diphosphate + H+  (cytoplasm)
   Genes: RHTO_03426
   Note: Included by getModelFromHomology

6. pantothenate kinase, EC 2.7.1.33
   (R)-pantothenate + ATP -> (R)-4'-phosphopantothenic acid + ADP + H+  (cytoplasm)
   Genes: RHTO_03483
   Note: Included by getModelFromHomology

7. phosphopantothenate-cysteine ligase, EC 6.3.2.5
   (R)-4'-phosphopantothenic acid + CTP + L-cysteine -> CMP + diphosphate + H+ + N-[(R)-4-phosphonopantothenoyl]-L-cysteine  (cytoplasm)
   Genes: RHTO_00483
   Note: Included by getModelFromHomology

8. phosphopantothenoylcysteine decarboxylase, EC 4.1.1.36
   H+ + N-[(R)-4-phosphonopantothenoyl]-L-cysteine -> CO2 + pantetheine 4'-phosphate  (cytoplasm)
   Genes: RHTO_07357
   Note: Included by getModelFromHomology

9. pantetheine-phosphate adenylyltransferase, EC 2.7.7.3
   ATP + H+ + pantetheine 4'-phosphate -> 3'-dephospho-CoA + diphosphate  (cytoplasm)
   Genes: RHTO_06489
   Note: Included by getModelFromHomology

10. 2-oxo-4-methyl-3-carboxypentanoate decarboxylation, EC 2.6.1.42
   (2S)-2-isopropyl-3-oxosuccinate + H+ -> 4-methyl-2-oxopentanoate + CO2  (cytoplasm)
   Genes: RHTO_05760
   Note: Included by getModelFromHomology

11. 2-oxo-4-methyl-3-carboxypentanoate decarboxylation, EC 2.6.1.42
   (2S)-2-isopropyl-3-oxosuccinate + H+ -> 4-methyl-2-oxopentanoate + CO2  (mitochondrion)
   Genes: RHTO_08045
   Note: Included by getModelFromHomology

12. acetolactate synthase, EC 2.2.1.6
   H+ + 2 pyruvate -> 2-acetyllactic acid + CO2  (mitochondrion)
   Genes: (RHTO_03988 and RHTO_03298) or RHTO_03298
   Note: Included by getModelFromHomology

13. acetohydroxy acid isomeroreductase, EC 1.1.1.86
   2-acetyllactic acid + H+ + NADPH -> (R)-2,3-dihydroxy-3-methylbutanoate + NADP(+)  (mitochondrion)
   Genes: RHTO_04566
   Note: Included by getModelFromHomology

14. dihydroxy-acid dehydratase (2,3-dihydroxy-3-methylbutanoate), EC 4.2.1.9
   (R)-2,3-dihydroxy-3-methylbutanoate -> 3-methyl-2-oxobutanoate + H2O  (mitochondrion)
   Genes: RHTO_06694 or RHTO_08062
   Note: Included by getModelFromHomology

15. 3-methyl-2-oxobutanoate hydroxymethyltransferase, EC 2.1.2.11
   3-methyl-2-oxobutanoate + 5,10-methylenetetrahydrofolate + H2O -> 2-dehydropantoate + THF  (mitochondrion)
   Genes: RHTO_06605
   Note: Included by getModelFromHomology

16. dephospho-CoA kinase, EC 2.7.1.24
   3'-dephospho-CoA + ATP -> ADP + CoA + H+  (mitochondrion)
   Genes: RHTO_04302
   Note: Included by getModelFromHomology

17. isoleucine transaminase, EC 2.6.1.42
   2-oxoglutarate + L-isoleucine -> (S)-3-methyl-2-oxopentanoate + L-glutamate  (cytoplasm)
   Genes: RHTO_05760
   Note: Included by getModelFromHomology

18. isoleucine transaminase, EC 2.6.1.42
   2-oxoglutarate + L-isoleucine -> (S)-3-methyl-2-oxopentanoate + L-glutamate  (mitochondrion)
   Genes: RHTO_08045
   Note: Included by getModelFromHomology

19. L-aminoadipate-semialdehyde dehydrogenase (NADPH), EC 1.2.1.31, 1.2.1.95, 2.7.8.7
   ATP + H+ + L-2-aminoadipate + NADPH -> AMP + diphosphate + L-allysine + NADP(+)  (cytoplasm)
   Genes: RHTO_01494 and RHTO_06911
   Note: Identified by MENECO to produce biomass components

20. leucine transaminase, EC 2.6.1.42
   2-oxoglutarate + L-leucine -> 4-methyl-2-oxopentanoate + L-glutamate  (cytoplasm)
   Genes: RHTO_05760
   Note: Included by getModelFromHomology

21. leucine transaminase, EC 2.6.1.42
   2-oxoglutarate + L-leucine -> 4-methyl-2-oxopentanoate + L-glutamate  (mitochondrion)
   Genes: RHTO_08045
   Note: Included by getModelFromHomology

22. valine transaminase, EC 2.6.1.42
   2-oxoglutarate + L-valine -> 3-methyl-2-oxobutanoate + L-glutamate  (cytoplasm)
   Genes: RHTO_05760
   Note: Included by getModelFromHomology

23. valine transaminase, mitochondiral, EC 2.6.1.42
   2-oxoglutarate + L-valine -> 3-methyl-2-oxobutanoate + L-glutamate  (mitochondrion)
   Genes: RHTO_08045
   Note: Included by getModelFromHomology

24. ATP:pantothenate 4'-phosphotransferase, EC 2.7.1.33
   pantetheine + ATP -> ADP + H+ + pantetheine 4'-phosphate  (cytoplasm)
   Genes: RHTO_03483
   Note: Included by getModelFromHomology

25. ATP:pantothenate 4'-phosphotransferase, EC 2.7.1.33
   N-pantothenoylcysteine + ATP -> N-[(R)-4-phosphonopantothenoyl]-L-cysteine + ADP + H+  (cytoplasm)
   Genes: RHTO_03483
   Note: Included by getModelFromHomology

Subsystem: Pantothenate and CoA biosynthesis